Cardiolipin Biosynthesis CL(10:0/16:0/16:1(9Z)/26:1(11Z)) (PW005215)

Organism: Saccharomyces cerevisiae S288C
Source: YMDB

Reactions of these enzymes among the pathway's metabolites:
1. PA(10:0/16:0) + Hydrogen Ion + Cytidine triphosphate => Pyrophosphate + CDP-DG(10:0/16:0); enzyme: Phosphatidate cytidylyltransferase (CDS1), Phosphatidate cytidylyltransferase, mitochondrial (TAM41)
2. CDP-DG(10:0/16:0) + Glycerol 3-phosphate => PGP(16:0/16:0) + Hydrogen Ion + Cytidine monophosphate; enzyme: CDP-diacylglycerol--glycerol-3-phosphate 3-phosphatidyltransferase (PGS1)
3. PGP(16:0/16:0) + water => phosphate + PG(16:0/16:0); enzyme: Phosphatidylglycerophosphatase GEP4, mitochondrial (GEP4)
4. PG(16:0/16:0) + CDP-DG(16:1(9Z)/26:1(11Z)) => Cytidine monophosphate + Hydrogen Ion + CL(10:0/16:0/16:1(9Z)/26:1(11Z)); enzyme: Cardiolipin synthase (CRD1)
5. CL(10:0/16:0/16:1(9Z)/26:1(11Z)) => 1-MLCL(0:0/10:0/16:0/16:1(9Z)); enzyme: Cld1p (N1P9W4)
6. 2-MLCL(10:0/16:0/16:1(9Z)/0:0) => CL(10:0/16:0/16:1(9Z)/26:1(11Z)); enzyme: Taz1p (N1NWI7)

Proteins:
Probable 1-acyl-sn-glycerol-3-phosphate acyltransferase (SLC1, YDL052C, P33333); Glycerol-3-phosphate O-acyltransferase 1 (GPT1, YBL011W, P32784); Glycerol-3-phosphate O-acyltransferase 2 (GPT2, YKR067W, P36148); Lysophospholipid acyltransferase (ALE1, YOR175C, Q08548); CDP-diacylglycerol--glycerol-3-phosphate 3-phosphatidyltransferase (PGS1, YCL004W, P25578); Phosphatidate cytidylyltransferase (CDS1, YBR029C, P38221); Cardiolipin synthase (CRD1, YDL142C, Q07560); Lipase 5 (TGL5, YOR081C, Q12043); Lipase 4 (TGL4, YKR089C, P36165); Phosphatidylglycerophosphatase GEP4, mitochondrial (GEP4, YHR100C, P38812); Taz1p (N1NWI7); Cld1p (N1P9W4); Mitochondrial distribution and morphology protein 35 (MDM35, YKL053C-A, O60200); Mitochondrial distribution and morphology protein 10 (MDM10, YAL010C, P18409); Maintenance of mitochondrial morphology protein 1 (MMM1, YLL006W, P41800); Mitochondrial distribution and morphology protein 34 (MDM34, YGL219C, P53083); Phosphatidate cytidylyltransferase, mitochondrial (TAM41, YGR046W, P53230); Protein UPS1, mitochondrial (UPS1, YLR193C, Q05776); Lysophosphatidic acid:oleoyl-CoA acyltransferase 1 (LOA1, YPR139C, Q06508); Mitochondrial distribution and morphology protein 12 (MDM12, YOL009C, Q92328)

Metabolites:
Coenzyme A; Glycerol 3-phosphate; Pyrophosphate; LPA(16:0/0:0); Cytidine triphosphate; Palmityl-CoA; Dihydroxyacetone phosphate; Cytidine monophosphate; NADPH; NADP; hexadec-2-enoyl-CoA; palmitoyl-CoA; hydron; water; phosphate; PA(16:0/16:1(9Z)); CL(10:0/16:0/16:1(9Z)/26:1(11Z)); 1-MLCL(0:0/10:0/16:0/16:1(9Z)); 2-MLCL(10:0/16:0/16:1(9Z)/0:0); CDP-DG(10:0/16:0); CDP-DG(16:1(9Z)/26:1(11Z)); PA(10:0/16:0); PGP(16:0/16:0); PG(16:0/16:0); Glycerone phosphate